ecModel (SysBioChalmers/EnzymeConstrained_humanModels): Fatty acid oxidation (part 4 of 7)
Organism: Homo sapiens
1025 reactions and 57 genes.

reaction | equation | compartment | EC | gene rule | PMID
C18OHcNo3: Production of 3-Hydroxyoctadecanoylcarnitine (No3) | 0.0057438 prot_Q92523 [extracellular] + pmet_C18OHc [cytosol] -> CoA [cytosol] + 3-Hydroxyoctadecanoyl Carnitine [cytosol] | several | - | CPT1B | -
C182OHc_REVNo2: Production of 3-Hydroxyoctadecadienoylcarnitine (reversible) (No2) | 0.0057438 prot_Q8TCG5 [extracellular] + pmet_C182OHc_REV [cytosol] -> L-carnitine [cytosol] + 3-Hydroxyoctadecadienoyl Coenzyme A [cytosol] | several | - | CPT1C | -
C182OHc_REVNo3: Production of 3-Hydroxyoctadecadienoylcarnitine (reversible) (No3) | 0.0057438 prot_Q92523 [extracellular] + pmet_C182OHc_REV [cytosol] -> L-carnitine [cytosol] + 3-Hydroxyoctadecadienoyl Coenzyme A [cytosol] | several | - | CPT1B | -
C182OHcNo2: Production of 3-Hydroxyoctadecadienoylcarnitine (No2) | 0.0057438 prot_Q8TCG5 [extracellular] + pmet_C182OHc [cytosol] -> CoA [cytosol] + 3-Hydroxyoctadecadienoylcarnitine [cytosol] | several | - | CPT1C | -
C182OHcNo3: Production of 3-Hydroxyoctadecadienoylcarnitine (No3) | 0.0057438 prot_Q92523 [extracellular] + pmet_C182OHc [cytosol] -> CoA [cytosol] + 3-Hydroxyoctadecadienoylcarnitine [cytosol] | several | - | CPT1B | -
C16OHc_REVNo2: Production of 3-Hydroxyhexadecanoylcarnitinec (reversible) (No2) | 0.0057438 prot_Q8TCG5 [extracellular] + pmet_C16OHc_REV [cytosol] -> L-carnitine [cytosol] + 3-Hydroxyhexadecanoyl Coenzyme A [cytosol] | several | - | CPT1C | -
C16OHc_REVNo3: Production of 3-Hydroxyhexadecanoylcarnitinec (reversible) (No3) | 0.0057438 prot_Q92523 [extracellular] + pmet_C16OHc_REV [cytosol] -> L-carnitine [cytosol] + 3-Hydroxyhexadecanoyl Coenzyme A [cytosol] | several | - | CPT1B | -
C16OHcNo2: Production of 3-Hydroxyhexadecanoylcarnitinec (No2) | 0.0057438 prot_Q8TCG5 [extracellular] + pmet_C16OHc [cytosol] -> CoA [cytosol] + 3-Hydroxyhexadecanoylcarnitine [cytosol] | several | - | CPT1C | -
C16OHcNo3: Production of 3-Hydroxyhexadecanoylcarnitinec (No3) | 0.0057438 prot_Q92523 [extracellular] + pmet_C16OHc [cytosol] -> CoA [cytosol] + 3-Hydroxyhexadecanoylcarnitine [cytosol] | several | - | CPT1B | -
C8DCc_REVNo2: Production of Suberylcarnitine (reversible) (No2) | 0.0057438 prot_Q8TCG5 [extracellular] + pmet_C8DCc_REV [cytosol] -> L-carnitine [cytosol] + Suberyl Coenzyme A [cytosol] | several | - | CPT1C | -
C8DCc_REVNo3: Production of Suberylcarnitine (reversible) (No3) | 0.0057438 prot_Q92523 [extracellular] + pmet_C8DCc_REV [cytosol] -> L-carnitine [cytosol] + Suberyl Coenzyme A [cytosol] | several | - | CPT1B | -
SEBCOAPETNo1: Thioesterification of Sebacoylcoa for Release into Cytosol (No1) | H2O [peroxisome] + Sebacoyl Coenzyme A [peroxisome] + 1.5964e-07 prot_O14734 [extracellular] -> CoA [peroxisome] + H+ [peroxisome] + Sebacicacid [peroxisome] | several | - | ACOT8 | -
arm_3OHSEBCOAx: Formation of 3-Hydroxy-Sebacoyl Coa (arm) | H2O + O2 + Sebacoyl Coenzyme A -> pmet_3OHSEBCOAx | peroxisome | - | (EHHADH and ACOX1) or (ECH1 and ACOX1) | -
3OHSEBCOAxNo1: Formation of 3-Hydroxy-Sebacoyl Coa (No1) | 1.5288e-07 prot_Q08426 [extracellular] + 1.5288e-07 prot_Q15067 [extracellular] + pmet_3OHSEBCOAx [peroxisome] -> H2O2 [peroxisome] + 3-Hydroxy-Sebacoyl Coenzyme A [peroxisome] | several | - | EHHADH and ACOX1 | -
3OHSEBCOAxNo2: Formation of 3-Hydroxy-Sebacoyl Coa (No2) | 12.8601 prot_Q15067 [extracellular] + 12.8601 prot_Q13011 [extracellular] + pmet_3OHSEBCOAx [peroxisome] -> H2O2 [peroxisome] + 3-Hydroxy-Sebacoyl Coenzyme A [peroxisome] | several | - | ECH1 and ACOX1 | -
arm_FAOXC16080x: Beta Oxidation of Long Chain Fatty Acid (arm) | 4 CoA + 4 H2O + 4 NAD+ + 4 O2 + palmitoyl-CoA -> pmet_FAOXC16080x | peroxisome | - | (ACAA1 and HSD17B4 and ACOX1) or (ACAA1 and EHHADH and ACOX1) | -
FAOXC16080xNo1: Beta Oxidation of Long Chain Fatty Acid (No1) | 3.5613e-06 prot_Q15067 [extracellular] + 3.5613e-06 prot_P09110 [extracellular] + 3.5613e-06 prot_P51659 [extracellular] + pmet_FAOXC16080x [peroxisome] -> 4 acetyl-CoA [peroxisome] + 4 H+ [peroxisome] + 4 H2O2 [peroxisome] + 4 NADH [peroxisome] + octanoyl-CoA [peroxisome] | several | - | ACAA1 and HSD17B4 and ACOX1 | -
FAOXC8C6xNo1: Fatty Acid Beta Oxidation (C8->C6), Peroxisomal (No1) | CoA [peroxisome] + H2O [peroxisome] + NAD+ [peroxisome] + O2 [peroxisome] + octanoyl-CoA [peroxisome] + 1.5288e-07 prot_Q08426 [extracellular] + 1.5288e-07 prot_Q15067 [extracellular] + 1.5288e-07 prot_P09110 [extracellular] + 1.5288e-07 prot_P51659 [extracellular] -> acetyl-CoA [peroxisome] + H+ [peroxisome] + H2O2 [peroxisome] + hexanoyl-CoA [peroxisome] + NADH [peroxisome] | several | - | ACAA1 and EHHADH and HSD17B4 and ACOX1 | -
FAOXC6C4xNo1: Fatty Acid Beta Oxidation (C6->C4), Peroxisomal (No1) | CoA [peroxisome] + H2O [peroxisome] + hexanoyl-CoA [peroxisome] + NAD+ [peroxisome] + O2 [peroxisome] + 1.5288e-07 prot_Q08426 [extracellular] + 1.5288e-07 prot_Q15067 [extracellular] + 1.5288e-07 prot_P09110 [extracellular] + 1.5288e-07 prot_P51659 [extracellular] -> acetyl-CoA [peroxisome] + butyryl-CoA [peroxisome] + H+ [peroxisome] + H2O2 [peroxisome] + NADH [peroxisome] | several | - | ACAA1 and EHHADH and HSD17B4 and ACOX1 | -
FAOXC16080xNo2: Beta Oxidation of Long Chain Fatty Acid (No2) | 6.1151e-07 prot_Q08426 [extracellular] + 6.1151e-07 prot_Q15067 [extracellular] + 6.1151e-07 prot_P09110 [extracellular] + pmet_FAOXC16080x [peroxisome] -> 4 acetyl-CoA [peroxisome] + 4 H+ [peroxisome] + 4 H2O2 [peroxisome] + 4 NADH [peroxisome] + octanoyl-CoA [peroxisome] | several | - | ACAA1 and EHHADH and ACOX1 | -
FAOXC16C14xNo1: Fatty Acid Beta Oxidation (C16->C14), Peroxisomal (No1) | CoA [peroxisome] + H2O [peroxisome] + NAD+ [peroxisome] + O2 [peroxisome] + palmitoyl-CoA [peroxisome] + 1.5288e-07 prot_Q08426 [extracellular] + 1.5288e-07 prot_Q15067 [extracellular] + 1.5288e-07 prot_P09110 [extracellular] + 1.5288e-07 prot_P51659 [extracellular] -> acetyl-CoA [peroxisome] + H+ [peroxisome] + H2O2 [peroxisome] + myristoyl-CoA [peroxisome] + NADH [peroxisome] | several | - | ACAA1 and EHHADH and HSD17B4 and ACOX1 | -
FAOXC14C12xNo1: Fatty Acid Beta Oxidation (C14->C12), Peroxisomal (No1) | CoA [peroxisome] + H2O [peroxisome] + myristoyl-CoA [peroxisome] + NAD+ [peroxisome] + O2 [peroxisome] + 1.5288e-07 prot_Q08426 [extracellular] + 1.5288e-07 prot_Q15067 [extracellular] + 1.5288e-07 prot_P09110 [extracellular] + 1.5288e-07 prot_P51659 [extracellular] -> acetyl-CoA [peroxisome] + H+ [peroxisome] + H2O2 [peroxisome] + lauroyl-CoA [peroxisome] + NADH [peroxisome] | several | - | ACAA1 and EHHADH and HSD17B4 and ACOX1 | -
FAOXC12C10xNo1: Fatty Acid Beta Oxidation (C12->C10), Peroxisomal (No1) | CoA [peroxisome] + H2O [peroxisome] + lauroyl-CoA [peroxisome] + NAD+ [peroxisome] + O2 [peroxisome] + 1.5288e-07 prot_Q08426 [extracellular] + 1.5288e-07 prot_Q15067 [extracellular] + 1.5288e-07 prot_P09110 [extracellular] + 1.5288e-07 prot_P51659 [extracellular] -> acetyl-CoA [peroxisome] + decanoyl-CoA [peroxisome] + H+ [peroxisome] + H2O2 [peroxisome] + NADH [peroxisome] | several | - | ACAA1 and EHHADH and HSD17B4 and ACOX1 | -
FAOXC10C8xNo1: Fatty Acid Beta Oxidation (C10->C8), Peroxisomal (No1) | CoA [peroxisome] + decanoyl-CoA [peroxisome] + H2O [peroxisome] + NAD+ [peroxisome] + O2 [peroxisome] + 1.5288e-07 prot_Q08426 [extracellular] + 1.5288e-07 prot_Q15067 [extracellular] + 1.5288e-07 prot_P09110 [extracellular] + 1.5288e-07 prot_P51659 [extracellular] -> acetyl-CoA [peroxisome] + H+ [peroxisome] + H2O2 [peroxisome] + NADH [peroxisome] + octanoyl-CoA [peroxisome] | several | - | ACAA1 and EHHADH and HSD17B4 and ACOX1 | -
CSNAT2x_REVNo2: Carnitine Dimethyl Nonanoyl Transferase, Revsible, Peroxisomal (reversible) (No2) | 7.215e-06 prot_P43155 [extracellular] + pmet_CSNAT2x_REV [peroxisome] -> L-carnitine [peroxisome] + 4,8 Dimethylnonanoyl Coenzyme A [peroxisome] | several | - | CRAT | -
CSNAT2xNo2: Carnitine Dimethyl Nonanoyl Transferase, Revsible, Peroxisomal (No2) | 7.215e-06 prot_P43155 [extracellular] + pmet_CSNAT2x [peroxisome] -> CoA [peroxisome] + 4,8-dimethylnonanoylcarnitine [peroxisome] | several | - | CRAT | -
arm_SUCCOAPET: Thioesterification of Succinyl Coenzyme A for Release into Cytosol (arm) | H2O + succinyl-CoA -> pmet_SUCCOAPET | peroxisome | - | ACOT8 or ACOT4 | -
SUCCOAPETNo1: Thioesterification of Succinyl Coenzyme A for Release into Cytosol (No1) | 1.462e-06 prot_O14734 [extracellular] + pmet_SUCCOAPET [peroxisome] -> CoA [peroxisome] + H+ [peroxisome] + succinate [peroxisome] | several | - | ACOT8 | -
SUCCOAPETNo2: Thioesterification of Succinyl Coenzyme A for Release into Cytosol (No2) | 8.4175e-07 prot_Q8N9L9 [extracellular] + pmet_SUCCOAPET [peroxisome] -> CoA [peroxisome] + H+ [peroxisome] + succinate [peroxisome] | several | - | ACOT4 | -
arm_3HADICOAx: Formation of 3-Hydroxy-Adipoyl Coa (arm) | H2O + O2 + Adipoyl Coenzyme A -> pmet_3HADICOAx | peroxisome | - | (EHHADH and ACOX1) or (ECH1 and ACOX1) | -
3HADICOAxNo1: Formation of 3-Hydroxy-Adipoyl Coa (No1) | 1.5288e-07 prot_Q08426 [extracellular] + 1.5288e-07 prot_Q15067 [extracellular] + pmet_3HADICOAx [peroxisome] -> H2O2 [peroxisome] + 3-Hydroxy-Adipoyl Coenzyme A [peroxisome] | several | - | EHHADH and ACOX1 | -
3HADICOAxNo2: Formation of 3-Hydroxy-Adipoyl Coa (No2) | 12.8601 prot_Q15067 [extracellular] + 12.8601 prot_Q13011 [extracellular] + pmet_3HADICOAx [peroxisome] -> H2O2 [peroxisome] + 3-Hydroxy-Adipoyl Coenzyme A [peroxisome] | several | - | ECH1 and ACOX1 | -
C16DCc_REVNo2: Production of Hexadecanedioylcarnitine (reversible) (No2) | 0.0057438 prot_Q8TCG5 [extracellular] + pmet_C16DCc_REV [cytosol] -> L-carnitine [cytosol] + Hexadecanedioyl Coenzyme A [cytosol] | several | - | CPT1C | -
C16DCc_REVNo3: Production of Hexadecanedioylcarnitine (reversible) (No3) | 0.0057438 prot_Q92523 [extracellular] + pmet_C16DCc_REV [cytosol] -> L-carnitine [cytosol] + Hexadecanedioyl Coenzyme A [cytosol] | several | - | CPT1B | -
C16DCcNo2: Production of Hexadecanedioylcarnitine (No2) | 0.0057438 prot_Q8TCG5 [extracellular] + pmet_C16DCc [cytosol] -> CoA [cytosol] + Hexadecanedioic Acid Mono-L-Carnitine Ester [cytosol] | several | - | CPT1C | -
C16DCcNo3: Production of Hexadecanedioylcarnitine (No3) | 0.0057438 prot_Q92523 [extracellular] + pmet_C16DCc [cytosol] -> CoA [cytosol] + Hexadecanedioic Acid Mono-L-Carnitine Ester [cytosol] | several | - | CPT1B | -
C162OHc_REVNo2: Production of 3-Hydroxy Hexadecadienoyl Carnitine (reversible) (No2) | 0.0057438 prot_Q8TCG5 [extracellular] + pmet_C162OHc_REV [cytosol] -> L-carnitine [cytosol] + 3-Hydroxy Trans7,10-Hexadecadienoyl Coenzyme A [cytosol] | several | - | CPT1C | -
C162OHc_REVNo3: Production of 3-Hydroxy Hexadecadienoyl Carnitine (reversible) (No3) | 0.0057438 prot_Q92523 [extracellular] + pmet_C162OHc_REV [cytosol] -> L-carnitine [cytosol] + 3-Hydroxy Trans7,10-Hexadecadienoyl Coenzyme A [cytosol] | several | - | CPT1B | -
C162OHcNo2: Production of 3-Hydroxy Hexadecadienoyl Carnitine (No2) | 0.0057438 prot_Q8TCG5 [extracellular] + pmet_C162OHc [cytosol] -> CoA [cytosol] + 3-Hydroxy Trans7,10-Hexadecadienoyl Carnitine [cytosol] | several | - | CPT1C | -
C162OHcNo3: Production of 3-Hydroxy Hexadecadienoyl Carnitine (No3) | 0.0057438 prot_Q92523 [extracellular] + pmet_C162OHc [cytosol] -> CoA [cytosol] + 3-Hydroxy Trans7,10-Hexadecadienoyl Carnitine [cytosol] | several | - | CPT1B | -
C161OHc_REVNo2: Production of 3-Hydroxyhexadecenoylcarnitine (reversible) (No2) | 0.0057438 prot_Q8TCG5 [extracellular] + pmet_C161OHc_REV [cytosol] -> L-carnitine [cytosol] + 3-Hydroxyhexadecenoyl Coenzyme A [cytosol] | several | - | CPT1C | -
C161OHc_REVNo3: Production of 3-Hydroxyhexadecenoylcarnitine (reversible) (No3) | 0.0057438 prot_Q92523 [extracellular] + pmet_C161OHc_REV [cytosol] -> L-carnitine [cytosol] + 3-Hydroxyhexadecenoyl Coenzyme A [cytosol] | several | - | CPT1B | -
C161OHcNo2: Production of 3-Hydroxyhexadecenoylcarnitine (No2) | 0.0057438 prot_Q8TCG5 [extracellular] + pmet_C161OHc [cytosol] -> CoA [cytosol] + 3-Hydroxyhexadecenoylcarnitine [cytosol] | several | - | CPT1C | -
C161OHcNo3: Production of 3-Hydroxyhexadecenoylcarnitine (No3) | 0.0057438 prot_Q92523 [extracellular] + pmet_C161OHc [cytosol] -> CoA [cytosol] + 3-Hydroxyhexadecenoylcarnitine [cytosol] | several | - | CPT1B | -
C14OHc_REVNo2: Production of 3-Hydroxytetradecanoylcarnitine (reversible) (No2) | 0.0057438 prot_Q8TCG5 [extracellular] + pmet_C14OHc_REV [cytosol] -> L-carnitine [cytosol] + (S)-3-hydroxytetradecanoyl-CoA [cytosol] | several | - | CPT1C | -
C14OHc_REVNo3: Production of 3-Hydroxytetradecanoylcarnitine (reversible) (No3) | 0.0057438 prot_Q92523 [extracellular] + pmet_C14OHc_REV [cytosol] -> L-carnitine [cytosol] + (S)-3-hydroxytetradecanoyl-CoA [cytosol] | several | - | CPT1B | -
C14OHcNo2: Production of 3-Hydroxytetradecanoylcarnitine (No2) | 0.0057438 prot_Q8TCG5 [extracellular] + pmet_C14OHc [cytosol] -> CoA [cytosol] + 3-Hydroxy-Tetradecanoyl Carnitine [cytosol] | several | - | CPT1C | -
C14OHcNo3: Production of 3-Hydroxytetradecanoylcarnitine (No3) | 0.0057438 prot_Q92523 [extracellular] + pmet_C14OHc [cytosol] -> CoA [cytosol] + 3-Hydroxy-Tetradecanoyl Carnitine [cytosol] | several | - | CPT1B | -
C142OHc_REVNo2: Production of 3-Hydroxytetradeca Dienoyl Carnitine (reversible) (No2) | 0.0057438 prot_Q8TCG5 [extracellular] + pmet_C142OHc_REV [cytosol] -> L-carnitine [cytosol] + 3-Hydroxy Trans5,8Tetradecadienoyl Coenzyme A [cytosol] | several | - | CPT1C | -
C142OHc_REVNo3: Production of 3-Hydroxytetradeca Dienoyl Carnitine (reversible) (No3) | 0.0057438 prot_Q92523 [extracellular] + pmet_C142OHc_REV [cytosol] -> L-carnitine [cytosol] + 3-Hydroxy Trans5,8Tetradecadienoyl Coenzyme A [cytosol] | several | - | CPT1B | -
C142OHcNo2: Production of 3-Hydroxytetradeca Dienoyl Carnitine (No2) | 0.0057438 prot_Q8TCG5 [extracellular] + pmet_C142OHc [cytosol] -> CoA [cytosol] + 3-Hydroxy Trans5,8Tetradecadienoyl Carnitine [cytosol] | several | - | CPT1C | -
C142OHcNo3: Production of 3-Hydroxytetradeca Dienoyl Carnitine (No3) | 0.0057438 prot_Q92523 [extracellular] + pmet_C142OHc [cytosol] -> CoA [cytosol] + 3-Hydroxy Trans5,8Tetradecadienoyl Carnitine [cytosol] | several | - | CPT1B | -
sink_tetdec2coa[c]: Sink for Tetradecadienoyl Coenzyme A | Tetradecadienoyl Coenzyme A [cytosol] -> Tetradecadienoyl Coenzyme A [boundary] | several | - | - | - Closed in the default model.
C142CPT1_REVNo2: Production of Tetradecadienoylcarnitine (reversible) (No2) | 0.0057438 prot_Q8TCG5 [extracellular] + pmet_C142CPT1_REV [cytosol] -> L-carnitine [cytosol] + Tetradecadienoyl Coenzyme A [cytosol] | several | - | CPT1C | -
C142CPT1_REVNo3: Production of Tetradecadienoylcarnitine (reversible) (No3) | 0.0057438 prot_Q92523 [extracellular] + pmet_C142CPT1_REV [cytosol] -> L-carnitine [cytosol] + Tetradecadienoyl Coenzyme A [cytosol] | several | - | CPT1B | -
C142CPT1No2: Production of Tetradecadienoylcarnitine (No2) | 0.0057438 prot_Q8TCG5 [extracellular] + pmet_C142CPT1 [cytosol] -> CoA [cytosol] + Tetradecadienoyl Carnitine [cytosol] | several | - | CPT1C | -
C142CPT1No3: Production of Tetradecadienoylcarnitine (No3) | 0.0057438 prot_Q92523 [extracellular] + pmet_C142CPT1 [cytosol] -> CoA [cytosol] + Tetradecadienoyl Carnitine [cytosol] | several | - | CPT1B | -
C141OHc_REVNo2: Production of 3-Hydroxytetradecenoyl Carnitine (reversible) (No2) | 0.0057438 prot_Q8TCG5 [extracellular] + pmet_C141OHc_REV [cytosol] -> L-carnitine [cytosol] + 3-Hydroxy Tetradecenoyl-7 Coenzyme A [cytosol] | several | - | CPT1C | -
C141OHc_REVNo3: Production of 3-Hydroxytetradecenoyl Carnitine (reversible) (No3) | 0.0057438 prot_Q92523 [extracellular] + pmet_C141OHc_REV [cytosol] -> L-carnitine [cytosol] + 3-Hydroxy Tetradecenoyl-7 Coenzyme A [cytosol] | several | - | CPT1B | -
C141OHcNo2: Production of 3-Hydroxytetradecenoyl Carnitine (No2) | 0.0057438 prot_Q8TCG5 [extracellular] + pmet_C141OHc [cytosol] -> CoA [cytosol] + 3-Hydroxy Tetradecenoyl-7-Carnitine [cytosol] | several | - | CPT1C | -
C141OHcNo3: Production of 3-Hydroxytetradecenoyl Carnitine (No3) | 0.0057438 prot_Q92523 [extracellular] + pmet_C141OHc [cytosol] -> CoA [cytosol] + 3-Hydroxy Tetradecenoyl-7-Carnitine [cytosol] | several | - | CPT1B | -
C140CPT1_REVNo2: Production of Myristoylcarnitine (reversible) (No2) | 0.0057438 prot_Q8TCG5 [extracellular] + pmet_C140CPT1_REV [cytosol] -> L-carnitine [cytosol] + myristoyl-CoA [cytosol] | several | - | CPT1C | -
C140CPT1_REVNo3: Production of Myristoylcarnitine (reversible) (No3) | 0.0057438 prot_Q92523 [extracellular] + pmet_C140CPT1_REV [cytosol] -> L-carnitine [cytosol] + myristoyl-CoA [cytosol] | several | - | CPT1B | -
C140CPT1No2: Production of Myristoylcarnitine (No2) | 0.0057438 prot_Q8TCG5 [extracellular] + pmet_C140CPT1 [cytosol] -> CoA [cytosol] + tetradecenoylcarnitine(5) [cytosol] | several | - | CPT1C | -
C140CPT1No3: Production of Myristoylcarnitine (No3) | 0.0057438 prot_Q92523 [extracellular] + pmet_C140CPT1 [cytosol] -> CoA [cytosol] + tetradecenoylcarnitine(5) [cytosol] | several | - | CPT1B | -
C12OHc_REVNo2: Production of 3-Ohdodecanoylcarnitinec (reversible) (No2) | 0.0057438 prot_Q8TCG5 [extracellular] + pmet_C12OHc_REV [cytosol] -> L-carnitine [cytosol] + (S)-3-hydroxydodecanoyl-CoA [cytosol] | several | - | CPT1C | -
C12OHc_REVNo3: Production of 3-Ohdodecanoylcarnitinec (reversible) (No3) | 0.0057438 prot_Q92523 [extracellular] + pmet_C12OHc_REV [cytosol] -> L-carnitine [cytosol] + (S)-3-hydroxydodecanoyl-CoA [cytosol] | several | - | CPT1B | -
C12OHcNo2: Production of 3-Ohdodecanoylcarnitinec (No2) | 0.0057438 prot_Q8TCG5 [extracellular] + pmet_C12OHc [cytosol] -> CoA [cytosol] + 3-Hydroxydodecanoylcarnitine [cytosol] | several | - | CPT1C | -
C12OHcNo3: Production of 3-Ohdodecanoylcarnitinec (No3) | 0.0057438 prot_Q92523 [extracellular] + pmet_C12OHc [cytosol] -> CoA [cytosol] + 3-Hydroxydodecanoylcarnitine [cytosol] | several | - | CPT1B | -
C120CPT1_REVNo2: Production of Dodecanoylcarnitine (reversible) (No2) | 0.0057438 prot_Q8TCG5 [extracellular] + pmet_C120CPT1_REV [cytosol] -> lauroyl-CoA [cytosol] + L-carnitine [cytosol] | several | - | CPT1C | -
C120CPT1_REVNo3: Production of Dodecanoylcarnitine (reversible) (No3) | 0.0057438 prot_Q92523 [extracellular] + pmet_C120CPT1_REV [cytosol] -> lauroyl-CoA [cytosol] + L-carnitine [cytosol] | several | - | CPT1B | -
C120CPT1No2: Production of Dodecanoylcarnitine (No2) | 0.0057438 prot_Q8TCG5 [extracellular] + pmet_C120CPT1 [cytosol] -> CoA [cytosol] + Lauroyl Carnitine [cytosol] | several | - | CPT1C | -
C120CPT1No3: Production of Dodecanoylcarnitine (No3) | 0.0057438 prot_Q92523 [extracellular] + pmet_C120CPT1 [cytosol] -> CoA [cytosol] + Lauroyl Carnitine [cytosol] | several | - | CPT1B | -
C10OHc_REVNo2: Production of 3-Ohdecanoylcarnitinec (reversible) (No2) | 0.0057438 prot_Q8TCG5 [extracellular] + pmet_C10OHc_REV [cytosol] -> L-carnitine [cytosol] + (S)-hydroxydecanoyl-CoA [cytosol] | several | - | CPT1C | -
C10OHc_REVNo3: Production of 3-Ohdecanoylcarnitinec (reversible) (No3) | 0.0057438 prot_Q92523 [extracellular] + pmet_C10OHc_REV [cytosol] -> L-carnitine [cytosol] + (S)-hydroxydecanoyl-CoA [cytosol] | several | - | CPT1B | -
C10OHcNo2: Production of 3-Ohdecanoylcarnitinec (No2) | 0.0057438 prot_Q8TCG5 [extracellular] + pmet_C10OHc [cytosol] -> CoA [cytosol] + 3-Hydroxydecanoylcarnitine [cytosol] | several | - | CPT1C | -
C10OHcNo3: Production of 3-Ohdecanoylcarnitinec (No3) | 0.0057438 prot_Q92523 [extracellular] + pmet_C10OHc [cytosol] -> CoA [cytosol] + 3-Hydroxydecanoylcarnitine [cytosol] | several | - | CPT1B | -
C10DCc_REVNo2: Production of Sebacoylcarnitine (reversible) (No2) | 0.0057438 prot_Q8TCG5 [extracellular] + pmet_C10DCc_REV [cytosol] -> L-carnitine [cytosol] + Sebacoyl Coenzyme A [cytosol] | several | - | CPT1C | -
C10DCc_REVNo3: Production of Sebacoylcarnitine (reversible) (No3) | 0.0057438 prot_Q92523 [extracellular] + pmet_C10DCc_REV [cytosol] -> L-carnitine [cytosol] + Sebacoyl Coenzyme A [cytosol] | several | - | CPT1B | -
C10DCcNo2: Production of Sebacoylcarnitine (No2) | 0.0057438 prot_Q8TCG5 [extracellular] + pmet_C10DCc [cytosol] -> CoA [cytosol] + Sebacoyl Carnitine [cytosol] | several | - | CPT1C | -
C10DCcNo3: Production of Sebacoylcarnitine (No3) | 0.0057438 prot_Q92523 [extracellular] + pmet_C10DCc [cytosol] -> CoA [cytosol] + Sebacoyl Carnitine [cytosol] | several | - | CPT1B | -
C100CPT1_REVNo2: Production of Decanoylcarnitine (reversible) (No2) | 0.0057438 prot_Q8TCG5 [extracellular] + pmet_C100CPT1_REV [cytosol] -> decanoyl-CoA [cytosol] + L-carnitine [cytosol] | several | - | CPT1C | -
C100CPT1_REVNo3: Production of Decanoylcarnitine (reversible) (No3) | 0.0057438 prot_Q92523 [extracellular] + pmet_C100CPT1_REV [cytosol] -> decanoyl-CoA [cytosol] + L-carnitine [cytosol] | several | - | CPT1B | -
C100CPT1No2: Production of Decanoylcarnitine (No2) | 0.0057438 prot_Q8TCG5 [extracellular] + pmet_C100CPT1 [cytosol] -> CoA [cytosol] + Decanoyl Carnitine [cytosol] | several | - | CPT1C | -
C100CPT1No3: Production of Decanoylcarnitine (No3) | 0.0057438 prot_Q92523 [extracellular] + pmet_C100CPT1 [cytosol] -> CoA [cytosol] + Decanoyl Carnitine [cytosol] | several | - | CPT1B | -
RTOTALCRNCPT1_REVNo2: Carnitine Fatty-Acyl Transferase (reversible) (No2) | 0.0057438 prot_Q8TCG5 [extracellular] + pmet_RTOTALCRNCPT1_REV [cytosol] -> L-carnitine [cytosol] + R Total Coenzyme A [cytosol] | several | - | CPT1C | -
RTOTALCRNCPT1_REVNo3: Carnitine Fatty-Acyl Transferase (reversible) (No3) | 0.0057438 prot_Q92523 [extracellular] + pmet_RTOTALCRNCPT1_REV [cytosol] -> L-carnitine [cytosol] + R Total Coenzyme A [cytosol] | several | - | CPT1B | -
RTOTALCRNCPT1No2: Carnitine Fatty-Acyl Transferase (No2) | 0.0057438 prot_Q8TCG5 [extracellular] + pmet_RTOTALCRNCPT1 [cytosol] -> CoA [cytosol] + R Total Carnitine [cytosol] | several | - | CPT1C | -
RTOTALCRNCPT1No3: Carnitine Fatty-Acyl Transferase (No3) | 0.0057438 prot_Q92523 [extracellular] + pmet_RTOTALCRNCPT1 [cytosol] -> CoA [cytosol] + R Total Carnitine [cytosol] | several | - | CPT1B | -
RTOTAL3CRNCPT1_REVNo2: Carnitine Fatty-Acyl Transferase (reversible) (No2) | 0.0057438 prot_Q8TCG5 [extracellular] + pmet_RTOTAL3CRNCPT1_REV [cytosol] -> L-carnitine [cytosol] + R Total 3 Coenzyme A [cytosol] | several | - | CPT1C | -
RTOTAL3CRNCPT1_REVNo3: Carnitine Fatty-Acyl Transferase (reversible) (No3) | 0.0057438 prot_Q92523 [extracellular] + pmet_RTOTAL3CRNCPT1_REV [cytosol] -> L-carnitine [cytosol] + R Total 3 Coenzyme A [cytosol] | several | - | CPT1B | -
RTOTAL3CRNCPT1No2: Carnitine Fatty-Acyl Transferase (No2) | 0.0057438 prot_Q8TCG5 [extracellular] + pmet_RTOTAL3CRNCPT1 [cytosol] -> CoA [cytosol] + R Total 3 Carnitine [cytosol] | several | - | CPT1C | -
RTOTAL3CRNCPT1No3: Carnitine Fatty-Acyl Transferase (No3) | 0.0057438 prot_Q92523 [extracellular] + pmet_RTOTAL3CRNCPT1 [cytosol] -> CoA [cytosol] + R Total 3 Carnitine [cytosol] | several | - | CPT1B | -
RTOTAL2CRNCPT1_REVNo2: Carnitine Fatty-Acyl Transferase (reversible) (No2) | 0.0057438 prot_Q8TCG5 [extracellular] + pmet_RTOTAL2CRNCPT1_REV [cytosol] -> L-carnitine [cytosol] + R Total 2 Coenzyme A [cytosol] | several | - | CPT1C | -
RTOTAL2CRNCPT1_REVNo3: Carnitine Fatty-Acyl Transferase (reversible) (No3) | 0.0057438 prot_Q92523 [extracellular] + pmet_RTOTAL2CRNCPT1_REV [cytosol] -> L-carnitine [cytosol] + R Total 2 Coenzyme A [cytosol] | several | - | CPT1B | -
RTOTAL2CRNCPT1No2: Carnitine Fatty-Acyl Transferase (No2) | 0.0057438 prot_Q8TCG5 [extracellular] + pmet_RTOTAL2CRNCPT1 [cytosol] -> CoA [cytosol] + R Total 2 Carnitine [cytosol] | several | - | CPT1C | -
RTOTAL2CRNCPT1No3: Carnitine Fatty-Acyl Transferase (No3) | 0.0057438 prot_Q92523 [extracellular] + pmet_RTOTAL2CRNCPT1 [cytosol] -> CoA [cytosol] + R Total 2 Carnitine [cytosol] | several | - | CPT1B | -
LNLNCACPT1_REVNo2: Carnitine O-Palmitoyltransferase (reversible) (No2) | 0.0057438 prot_Q8TCG5 [extracellular] + pmet_LNLNCACPT1_REV [cytosol] -> L-carnitine [cytosol] + linolenoyl-CoA [cytosol] | several | - | CPT1C | -
LNLNCACPT1_REVNo3: Carnitine O-Palmitoyltransferase (reversible) (No3) | 0.0057438 prot_Q92523 [extracellular] + pmet_LNLNCACPT1_REV [cytosol] -> L-carnitine [cytosol] + linolenoyl-CoA [cytosol] | several | - | CPT1B | -
LNLNCACPT1No2: Carnitine O-Palmitoyltransferase (No2) | 0.0057438 prot_Q8TCG5 [extracellular] + pmet_LNLNCACPT1 [cytosol] -> CoA [cytosol] + Alpha-Linolenyl Carnitine [cytosol] | several | - | CPT1C | -
LNLNCACPT1No3: Carnitine O-Palmitoyltransferase (No3) | 0.0057438 prot_Q92523 [extracellular] + pmet_LNLNCACPT1 [cytosol] -> CoA [cytosol] + Alpha-Linolenyl Carnitine [cytosol] | several | - | CPT1B | -
ELAIDCPT1_REVNo2: Carnitine O-Palmitoyltransferase (reversible) (No2) | 0.0057438 prot_Q8TCG5 [extracellular] + pmet_ELAIDCPT1_REV [cytosol] -> (2E)-octadecenoyl-CoA [cytosol] + L-carnitine [cytosol] | several | - | CPT1C | -
ELAIDCPT1_REVNo3: Carnitine O-Palmitoyltransferase (reversible) (No3) | 0.0057438 prot_Q92523 [extracellular] + pmet_ELAIDCPT1_REV [cytosol] -> (2E)-octadecenoyl-CoA [cytosol] + L-carnitine [cytosol] | several | - | CPT1B | -
ELAIDCPT1No2: Carnitine O-Palmitoyltransferase (No2) | 0.0057438 prot_Q8TCG5 [extracellular] + pmet_ELAIDCPT1 [cytosol] -> (9E)-octadecenoylcarnitine [cytosol] + CoA [cytosol] | several | - | CPT1C | -
ELAIDCPT1No3: Carnitine O-Palmitoyltransferase (No3) | 0.0057438 prot_Q92523 [extracellular] + pmet_ELAIDCPT1 [cytosol] -> (9E)-octadecenoylcarnitine [cytosol] + CoA [cytosol] | several | - | CPT1B | -
C181CPT1_REVNo2: Transport of Octadecenoyl Coenzyme A into Mitochondrial Matrix (reversible) (No2) | 0.0057438 prot_Q8TCG5 [extracellular] + pmet_C181CPT1_REV [cytosol] -> L-carnitine [cytosol] + oleoyl-CoA [cytosol] | several | - | CPT1C | -
C181CPT1_REVNo3: Transport of Octadecenoyl Coenzyme A into Mitochondrial Matrix (reversible) (No3) | 0.0057438 prot_Q92523 [extracellular] + pmet_C181CPT1_REV [cytosol] -> L-carnitine [cytosol] + oleoyl-CoA [cytosol] | several | - | CPT1B | -
C181CPT1No2: Transport of Octadecenoyl Coenzyme A into Mitochondrial Matrix (No2) | 0.0057438 prot_Q8TCG5 [extracellular] + pmet_C181CPT1 [cytosol] -> CoA [cytosol] + octadecenoylcarnitine(5) [cytosol] | several | - | CPT1C | -
C181CPT1No3: Transport of Octadecenoyl Coenzyme A into Mitochondrial Matrix (No3) | 0.0057438 prot_Q92523 [extracellular] + pmet_C181CPT1 [cytosol] -> CoA [cytosol] + octadecenoylcarnitine(5) [cytosol] | several | - | CPT1B | -
C161CPT12_REVNo2: Carnitine O-Palmitoyltransferase (reversible) (No2) | 0.0057438 prot_Q8TCG5 [extracellular] + pmet_C161CPT12_REV [cytosol] -> L-carnitine [cytosol] + (2E)-hexadecenoyl-CoA [cytosol] | several | - | CPT1C | -
C161CPT12_REVNo3: Carnitine O-Palmitoyltransferase (reversible) (No3) | 0.0057438 prot_Q92523 [extracellular] + pmet_C161CPT12_REV [cytosol] -> L-carnitine [cytosol] + (2E)-hexadecenoyl-CoA [cytosol] | several | - | CPT1B | -
C161CPT12No2: Carnitine O-Palmitoyltransferase (No2) | 0.0057438 prot_Q8TCG5 [extracellular] + pmet_C161CPT12 [cytosol] -> CoA [cytosol] + hexadecenoylcarnitine(9) [cytosol] | several | - | CPT1C | -
C161CPT12No3: Carnitine O-Palmitoyltransferase (No3) | 0.0057438 prot_Q92523 [extracellular] + pmet_C161CPT12 [cytosol] -> CoA [cytosol] + hexadecenoylcarnitine(9) [cytosol] | several | - | CPT1B | -
C50CPT1_REVNo2: Production of Isovalerylcarnitine (reversible) (No2) | 0.0057438 prot_Q8TCG5 [extracellular] + pmet_C50CPT1_REV [cytosol] -> L-carnitine [cytosol] + isovaleryl-CoA [cytosol] | several | - | CPT1C | -
C50CPT1_REVNo3: Production of Isovalerylcarnitine (reversible) (No3) | 0.0057438 prot_Q92523 [extracellular] + pmet_C50CPT1_REV [cytosol] -> L-carnitine [cytosol] + isovaleryl-CoA [cytosol] | several | - | CPT1B | -
C50CPT1No2: Production of Isovalerylcarnitine (No2) | 0.0057438 prot_Q8TCG5 [extracellular] + pmet_C50CPT1 [cytosol] -> CoA [cytosol] + Isovaleryl Carnitine [cytosol] | several | - | CPT1C | -
C50CPT1No3: Production of Isovalerylcarnitine (No3) | 0.0057438 prot_Q92523 [extracellular] + pmet_C50CPT1 [cytosol] -> CoA [cytosol] + Isovaleryl Carnitine [cytosol] | several | - | CPT1B | -
ALDD21No1: Aldehyde Dehydrogenase (Pristanal, NAD) (No1) | H2O [cytosol] + NAD+ [cytosol] + 2(S)-pristanal [cytosol] + 7.9365e-05 prot_P51648 [extracellular] -> 2 H+ [cytosol] + NADH [cytosol] + pristanic acid [cytosol] | several | - | ALDH3A2 | -
FACOAL191No1: Fatty-Acid- Coenzyme A Ligase (No1) | ATP [cytosol] + CoA [cytosol] + pristanic acid [cytosol] + 0.0095785 prot_O14975 [extracellular] -> AMP [cytosol] + PPi [cytosol] + Pristanoyl Coenzyme A [cytosol] | several | - | SLC27A2 | -
FAOXC170mNo1: Beta Oxidation of Long Chain Fatty Acid (Odd Chain) (No1) | 7 CoA [mitochondria] + 7 FAD [mitochondria] + 7 H2O [mitochondria] + heptadecanoyl-CoA [mitochondria] + 7 NAD+ [mitochondria] + 1.4468e-05 prot_P11310 [extracellular] -> 7 acetyl-CoA [mitochondria] + 7 FADH2 [mitochondria] + 7 H+ [mitochondria] + 7 NADH [mitochondria] + propanoyl-CoA [mitochondria] | several | - | ACADM | -
arm_FAOXC182806m: Beta Oxidation of Fatty Acid (arm) | 5 CoA + 3 FAD + 5 H2O + linoleoyl-CoA + 5 NAD+ -> pmet_FAOXC182806m | mitochondria | - | ACADM or ACADS | -
FAOXC182806mNo1: Beta Oxidation of Fatty Acid (No1) | 1.4468e-05 prot_P11310 [extracellular] + pmet_FAOXC182806m [mitochondria] -> 5 acetyl-CoA [mitochondria] + 3 FADH2 [mitochondria] + 5 H+ [mitochondria] + 5 NADH [mitochondria] + octanoyl-CoA [mitochondria] | several | - | ACADM | -
FAOXC182806mNo2: Beta Oxidation of Fatty Acid (No2) | 6.825e-06 prot_P16219 [extracellular] + pmet_FAOXC182806m [mitochondria] -> 5 acetyl-CoA [mitochondria] + 3 FADH2 [mitochondria] + 5 H+ [mitochondria] + 5 NADH [mitochondria] + octanoyl-CoA [mitochondria] | several | - | ACADS | -
arm_FAOXC18280m: Beta Oxidation of Fatty Acid (arm) | (6Z,9Z)-octadecadienoyl-CoA + 5 CoA + 3 FAD + 5 H2O + 5 NAD+ -> pmet_FAOXC18280m | mitochondria | - | ACADM or ACADS | -
FAOXC18280mNo1: Beta Oxidation of Fatty Acid (No1) | 1.4468e-05 prot_P11310 [extracellular] + pmet_FAOXC18280m [mitochondria] -> 5 acetyl-CoA [mitochondria] + 3 FADH2 [mitochondria] + 5 H+ [mitochondria] + 5 NADH [mitochondria] + octanoyl-CoA [mitochondria] | several | - | ACADM | -
FAOXC18280mNo2: Beta Oxidation of Fatty Acid (No2) | 6.825e-06 prot_P16219 [extracellular] + pmet_FAOXC18280m [mitochondria] -> 5 acetyl-CoA [mitochondria] + 3 FADH2 [mitochondria] + 5 H+ [mitochondria] + 5 NADH [mitochondria] + octanoyl-CoA [mitochondria] | several | - | ACADS | -
arm_FAOXC200180m: Beta Oxidation of Long Chain Fatty Acid (arm) | CoA + eicosanoyl-CoA + FAD + H2O + NAD+ -> pmet_FAOXC200180m | mitochondria | - | ACADM or ACADS | -
FAOXC200180mNo1: Beta Oxidation of Long Chain Fatty Acid (No1) | 1.4468e-05 prot_P11310 [extracellular] + pmet_FAOXC200180m [mitochondria] -> acetyl-CoA [mitochondria] + FADH2 [mitochondria] + H+ [mitochondria] + NADH [mitochondria] + stearoyl-CoA [mitochondria] | several | - | ACADM | -
arm_FAOXC180: Beta Oxidation of Long Chain Fatty Acid (arm) | CoA + FAD + H2O + NAD+ + stearoyl-CoA -> pmet_FAOXC180 | mitochondria | - | ACADM or ACADS | -
FAOXC180No1: Beta Oxidation of Long Chain Fatty Acid (No1) | 1.4468e-05 prot_P11310 [extracellular] + pmet_FAOXC180 [mitochondria] -> acetyl-CoA [mitochondria] + FADH2 [mitochondria] + H+ [mitochondria] + NADH [mitochondria] + palmitoyl-CoA [mitochondria] | several | - | ACADM | -
FAOXC180No2: Beta Oxidation of Long Chain Fatty Acid (No2) | 6.825e-06 prot_P16219 [extracellular] + pmet_FAOXC180 [mitochondria] -> acetyl-CoA [mitochondria] + FADH2 [mitochondria] + H+ [mitochondria] + NADH [mitochondria] + palmitoyl-CoA [mitochondria] | several | - | ACADS | -
FAOXC18C18OHmNo1: Fatty Acid Beta Oxidation (C18->C18Oh), Mitochondrial (No1) | FAD [mitochondria] + H2O [mitochondria] + stearoyl-CoA [mitochondria] + 2.3837e-06 prot_P49748 [extracellular] + 2.3837e-06 prot_P40939 [extracellular] -> FADH2 [mitochondria] + (S)-3-Hydroxyoctadecanoyl Coenzyme A [mitochondria] | several | - | ACADVL and HADHA | -
FAOXC200180mNo2: Beta Oxidation of Long Chain Fatty Acid (No2) | 6.825e-06 prot_P16219 [extracellular] + pmet_FAOXC200180m [mitochondria] -> acetyl-CoA [mitochondria] + FADH2 [mitochondria] + H+ [mitochondria] + NADH [mitochondria] + stearoyl-CoA [mitochondria] | several | - | ACADS | -
arm_FAOXC2031836m: Beta Oxidation of Fatty Acid (arm) | CoA + dihomo-gamma-linolenoyl-CoA + FAD + H2O + NAD+ -> pmet_FAOXC2031836m | mitochondria | - | ACADM or ACADS | -
FAOXC2031836mNo1: Beta Oxidation of Fatty Acid (No1) | 1.4468e-05 prot_P11310 [extracellular] + pmet_FAOXC2031836m [mitochondria] -> acetyl-CoA [mitochondria] + FADH2 [mitochondria] + gamma-linolenoyl-CoA [mitochondria] + H+ [mitochondria] + NADH [mitochondria] | several | - | ACADM | -
arm_FAOXC183806m: Beta Oxidation of Fatty Acid (arm) | 5 CoA + gamma-linolenoyl-CoA + 5 H2O + 5 NAD+ + 2 O2 -> pmet_FAOXC183806m | mitochondria | - | ACADM or ACADS | -
FAOXC183806mNo1: Beta Oxidation of Fatty Acid (No1) | 1.4468e-05 prot_P11310 [extracellular] + pmet_FAOXC183806m [mitochondria] -> 5 acetyl-CoA [mitochondria] + 5 H+ [mitochondria] + 2 H2O2 [mitochondria] + 5 NADH [mitochondria] + octanoyl-CoA [mitochondria] | several | - | ACADM | -
FAOXC183806mNo2: Beta Oxidation of Fatty Acid (No2) | 6.825e-06 prot_P16219 [extracellular] + pmet_FAOXC183806m [mitochondria] -> 5 acetyl-CoA [mitochondria] + 5 H+ [mitochondria] + 2 H2O2 [mitochondria] + 5 NADH [mitochondria] + octanoyl-CoA [mitochondria] | several | - | ACADS | -
FAOXC183C163GmNo1: Fatty Acid Beta Oxidation (C18:3->C16:3), Mitochondrial (No1) | CoA [mitochondria] + FAD [mitochondria] + gamma-linolenoyl-CoA [mitochondria] + H2O [mitochondria] + NAD+ [mitochondria] + 6.825e-06 prot_P49748 [extracellular] + 6.825e-06 prot_P40939 [extracellular] + 6.825e-06 prot_P55084 [extracellular] -> acetyl-CoA [mitochondria] + FADH2 [mitochondria] + H+ [mitochondria] + NADH [mitochondria] + 4,7,10-Hexadecatrienoyl Coenzyme A [mitochondria] | several | - | ACADVL and HADHA and HADHB | -
FAOXC163C164GmNo1: Fatty Acid Beta Oxidation (C16:3->C16:4), Mitochondrial (No1) | FAD [mitochondria] + 4,7,10-Hexadecatrienoyl Coenzyme A [mitochondria] + 6.825e-06 prot_P49748 [extracellular] -> FADH2 [mitochondria] + 2,4,7,10-Hexadecatetraenoyl Coenzyme A [mitochondria] | several | - | ACADVL | -
FAOXC164GC163mNo1: Fatty Acid Beta Oxidation (C16:4->C16:3), Mitochondrial (No1) | H+ [mitochondria] + NADPH [mitochondria] + 2,4,7,10-Hexadecatetraenoyl Coenzyme A [mitochondria] + 2.924e-05 prot_Q16698 [extracellular] -> NADP+ [mitochondria] + 3,7,10-Hexadecatrienoyl Coenzyme A [mitochondria] | several | - | DECR1 | -
FAOXC163GmNo1: Isomerization (C16:3), Mitochondrial (No1) | 3,7,10-Hexadecatrienoyl Coenzyme A [mitochondria] + 1.0175e-05 prot_P42126 [extracellular] -> 2,7,10-Hexadecatrienoyl Coenzyme A [mitochondria] | several | - | ECI1 | -
FAOXC163GC142mNo1: Fatty Acid Beta Oxidation (C16:3->C14:2), Mitochondrial (No1) | CoA [mitochondria] + H2O [mitochondria] + NAD+ [mitochondria] + 2,7,10-Hexadecatrienoyl Coenzyme A [mitochondria] + 1.8769e-05 prot_P40939 [extracellular] + 1.8769e-05 prot_P55084 [extracellular] -> acetyl-CoA [mitochondria] + H+ [mitochondria] + NADH [mitochondria] + 5,8-Tetradecadienoyl Coenzyme A [mitochondria] | several | - | HADHA and HADHB | -
FAOXC142C122mNo1: Fatty Acid Beta Oxidation (C14:2->C12:2), Mitochondrial (No1) | CoA [mitochondria] + FAD [mitochondria] + H2O [mitochondria] + NAD+ [mitochondria] + 5,8-Tetradecadienoyl Coenzyme A [mitochondria] + 6.825e-06 prot_P49748 [extracellular] + 6.825e-06 prot_P40939 [extracellular] + 6.825e-06 prot_P55084 [extracellular] -> acetyl-CoA [mitochondria] + FADH2 [mitochondria] + H+ [mitochondria] + NADH [mitochondria] + 3,6-Dodecadienoyl Coenzyme A [mitochondria] | several | - | ACADVL and HADHA and HADHB | -
FAOXC122mNo1: Isomerization (C12:2), Mitochondrial (No1) | 3,6-Dodecadienoyl Coenzyme A [mitochondria] + 1.0175e-05 prot_P42126 [extracellular] -> 2,6-Dodecadienoyl Coenzyme A [mitochondria] | several | - | ECI1 | -
FAOXC122C101mNo1: Fatty Acid Beta Oxidation (C12:2->C10:1), Mitochondrial (No1) | CoA [mitochondria] + H2O [mitochondria] + NAD+ [mitochondria] + 2,6-Dodecadienoyl Coenzyme A [mitochondria] + 1.5288e-07 prot_P30084 [extracellular] + 1.5288e-07 prot_Q16836 [extracellular] + 1.5288e-07 prot_P42765 [extracellular] -> 4-cis-decenoyl-CoA [mitochondria] + acetyl-CoA [mitochondria] + H+ [mitochondria] + NADH [mitochondria] | several | - | ECHS1 and HADH and ACAA2 | -
RE3626MNo1: Acyl Coenzyme A Oxidase (No1) | 4-cis-decenoyl-CoA [mitochondria] + O2 [mitochondria] + 12.8601 prot_Q15067 [extracellular] -> 2-trans-4-cis-decadienoyl-CoA [mitochondria] + H2O2 [mitochondria] | several | - | ACOX1 | -
FAOXC102C101mNo1: Reduction (C10:2->C10:1), Mitochondrial (No1) | 2-trans-4-cis-decadienoyl-CoA [mitochondria] + H+ [mitochondria] + NADPH [mitochondria] + 2.924e-05 prot_Q16698 [extracellular] -> NADP+ [mitochondria] + trans-3-decenoyl-CoA [mitochondria] | several | - | DECR1 | -